RNS in an organism or community that the file does not name
Subsystem of Core_model_1_0_0_alpha (Subasree514/Flux_Simulations), a genome-scale metabolic model of an organism or community that the file does not name. It holds 5 reactions.

- Peroxynitrite => Nitrate in the cytoplasm. Peroxynitrite isomerase Rv2717c,Cytoplasmic (EC 5.99.-.-), no gene assigned.
- Nitrosonium + GSH <=> S-Nitrosoglutathione in the peroxisome. no:gthrd,Peroxisomal, no gene assigned.
- Nitrosonium + GSH <=> S-Nitrosoglutathione in the plastid. no:gthrd,Choroplastic, no gene assigned.
- Nitrosonium + GSH <=> S-Nitrosoglutathione in the cytoplasm. no:gthrd,Cytoplasmic, no gene assigned.
- Tyrosine radical + H+ + SUPER-OXIDE => OXYGEN-MOLECULE + L-Tyrosine in the cytoplasm. Repair of tyrosine radical, no gene assigned.